# Basal transcription factors - Methanococcus maripaludis KA1
KEGG pathway mmak03022
Organism: Methanococcus maripaludis KA1 (Prokaryotes > Archaea > Methanobacteriota > Methanococcus)
The steps and any description are KEGG's general ones. This genome's genes are matched to them by orthology.
Class: Genetic Information Processing > Transcription

Genes
- tfb (MMKA1_00430): transcription initiation factor IIB [K03124]
- tbp (MMKA1_02620): TATA-box-binding protein [K03120]
- tfe (MMKA1_00380): transcription factor E [K03136]
